One subsystem of bin_026 (David-Lee86/min-com-choc), a genome-scale metabolic model of an organism or community that the file does not name: 7 reactions and 13 genes.

reaction | equation | compartment | EC | gene rule | PMID
myo-Inositol:NAD+ 2-oxidoreductase | myo-inositol + NAD+ => scyllo-inosose + NADH + H+ | cytosol | - | (bin_026_contig207_4263_5009_+) or (bin_026_contig424_4862_5083_-) or (bin_026_contig424_5274_5585_-) | -
2,4,6/3,5-Pentahydroxycyclohexanone hydro-lyase | scyllo-inosose => H2O + 3D-(3,5/4)-trihydroxycyclohexane-1,2-dione | cytosol | - | (bin_026_contig48_2604_3140_+) or (bin_026_contig48_2227_2625_+) or (bin_026_contig320_2902_3825_+) or (bin_026_contig293_17648_18241_-) or (bin_026_contig293_18201_18539_-) | -
rxn12147 | 3D-(3,5/4)-trihydroxycyclohexane-1,2-dione + H2O => 5-deoxy-D-glucuronate + H+ | cytosol | - | - | -
5-deoxy-D-glucuronate aldose-ketose-isomerase | 5-deoxy-D-glucuronate <=> 5-dehydro-2-deoxy-D-gluconate | cytosol | - | bin_026_contig293_16722_17558_- | -
ATP:5-dehydro-2-deoxy-D-gluconate 6-phosphotransferase | 5-dehydro-2-deoxy-D-gluconate + ATP => H+ + 5-dehydro-2-deoxy-D-gluconate 6-phosphate + ADP | cytosol | - | bin_026_contig293_18573_20477_- | -
5-Dehydro-2-deoxy-D-glyconate-6-phosphate | 5-dehydro-2-deoxy-D-gluconate 6-phosphate => 3-oxopropanoate + glycerone phosphate | cytosol | - | - | -
3-Oxopropanoate:NAD+ oxidoreductase (decarboxylating, | 3-oxopropanoate + CoA + NAD+ => acetyl-CoA + CO2 + NADH | cytosol | - | (bin_026_contig8_5860_6096_+) or (bin_026_contig8_5291_5485_+) or (bin_026_contig8_5528_5779_+) | -

Subsystem: myo-inositol degradation I